AGORA2 Streptococcus pneumoniae EU NP05: Vitamin B6 metabolism
Organism: Streptococcus pneumoniae EU NP05
4 reactions and 5 genes.

reaction | equation | compartment | EC | gene rule | PMID
4-Hydroxy-L-threonine synthase | Water + O-Phospho-4-hydroxy-L-threonine → 4-Hydroxy-L-threonine + hydrogenphosphate | cytosol | 4.2.3.1 | CN25_RS12985 | -
Erythrose 4-phosphate dehydrogenase | D-Erythrose 4-phosphate + Water + Nicotinamide adenine dinucleotide ⇌ 4-Phospho-D-erythronate + 2 proton + Nicotinamide adenine dinucleotide - reduced | cytosol | 1.2.1.72 | 760881.3.1946.peg | -
Pyridoxine biosynthesis glutamine amidotransferase | Glyceraldehyde 3-phosphate + L-glutamine + D-ribulose 5-phosphate(2-) → L-glutamate + 3 Water + proton + hydrogenphosphate + Pyridoxal 5-phosphate | cytosol | 2.4.2.- | CN25_RS10020 or CN25_RS10025 | -
Pyridoxal Kinase | ATP + Pyridoxal → ADP + proton + Pyridoxal 5-phosphate | cytosol | 2.7.1.35 | 760881.3.1525_12.peg | -